The Consensus Genome-Scale Metabolic Model of Yeast (hongzhonglu/digital_cell_course): Pyrimidine metabolism
Organism: Saccharomyces cerevisiae S288C
41 reactions and 27 genes.

reaction | equation | compartment | EC | gene rule | PMID
r_0250: carbamoyl-phosphate synthase (glutamine-hydrolysing) | 2 ATP + bicarbonate + H2O + L-glutamine -> 2 ADP + carbamoyl phosphate + 2 H+ + L-glutamate + phosphate | cytoplasm | 2.1.3.2, 6.3.5.5 | URA2 [YJL130C] and CPA2 [YJR109C] and CPA1 [YOR303W] | -
r_0214: aspartate carbamoyltransferase | carbamoyl phosphate + L-aspartate -> H+ + N-carbamoyl-L-aspartate + phosphate | cytoplasm | 2.1.3.2, 6.3.5.5 | URA2 [YJL130C] | -
r_0349: dihydroorotase | (S)-dihydroorotate + H2O <-> H+ + N-carbamoyl-L-aspartate | cytoplasm | 3.5.2.3 | URA4 [YLR420W] | 2897615
r_0326: dCMP deaminase | dCMP + H+ + H2O <-> ammonium + dUMP | cytoplasm | 3.5.4.12 | DCD1 [YHR144C] | -
r_1045: thymidylate synthase | 5,10-methylenetetrahydrofolate + dUMP -> dihydrofolic acid + dTMP | cytoplasm | 2.1.1.45 | CDC21 [YOR074C] | -
r_1617: 5'-nucleotidase (dTMP) | dTMP + H2O -> phosphate + thymidine | cytoplasm | - | YGK1 [YGL101W] or YBR242W | -
r_2074: thymidine kinase (ATP:thymidine) | ATP + thymidine -> ADP + dTMP + H+ | cytoplasm | - | - | -
r_1079: uridylate kinase (dUMP) | ATP + dUMP -> ADP + dUDP | cytoplasm | 2.7.4.14 | URA6 [YKL024C] | -
r_1618: 5'-nucleotidase (dUMP) | dUMP + H2O -> 2'-deoxyuridine + phosphate | cytoplasm | - | - | -
r_1734: deoxyuridine kinase (ATP:deoxyuridine) | 2'-deoxyuridine + ATP -> ADP + dUMP + H+ | cytoplasm | - | - | -
r_0453: dihydoorotic acid dehydrogenase | (S)-dihydroorotate + fumarate -> orotate + succinate | cytoplasm | 1.3.98.1 | URA1 [YKL216W] | 1409592
r_0820: orotate phosphoribosyltransferase | diphosphate + orotidine 5'-(dihydrogen phosphate) <-> orotate + PRPP | cytoplasm | 2.4.2.10 | URA5 [YML106W] or URA10 [YMR271C] | -
r_0790: nucleoside diphosphatase | H2O + UDP -> H+ + phosphate + UMP | cytoplasm | 3.6.1.5 | YND1 [YER005W] | 10409709
r_1072: UMP kinase | ATP + UMP -> ADP + UDP | cytoplasm | 2.7.4.14 | URA6 [YKL024C] | -
r_0811: nucleoside-diphosphate kinase (ATP:UDP) | ATP + UDP -> ADP + UTP | cytoplasm | 2.7.4.6 | YNK1 [YKL067W] | -
r_0307: CTP synthase (NH3) | ammonium + ATP + UTP -> ADP + CTP + 2 H+ + phosphate | cytoplasm | 6.3.4.2 | URA7 [YBL039C] or URA8 [YJR103W] | -
r_0806: nucleoside triphosphatase | CTP + H2O -> CDP + H+ + phosphate | cytoplasm | 3.6.1.5 | YND1 [YER005W] | -
r_0792: nucleoside diphosphatase | CDP + H2O -> CMP + H+ + phosphate | cytoplasm | 3.6.1.5 | YND1 [YER005W] | -
r_0795: nucleoside diphosphate kinase | ATP + CDP -> ADP + CTP | cytoplasm | 2.7.4.6 | YNK1 [YKL067W] | -
r_0971: ribonucleoside-triphosphate reductase (CTP) | CTP + H+ + TRX1 -> dCTP + H2O + TRX1 disulphide | cytoplasm | - | TRX2 [YGR209C] | -
r_0327: dCTP deaminase | dCTP + H+ + H2O -> ammonium + dUTP | cytoplasm | 3.5.4.12 | DCD1 [YHR144C] | -
r_0976: ribonucleotide reductase | CDP + H+ + TRX1 -> dCDP + H2O + TRX1 disulphide | cytoplasm | 1.17.4.1 | RNR1 [YER070W] or RNR4 [YGR180C] or RNR3 [YIL066C] or RNR2 [YJL026W] | -
r_1704: cytidylate kinase (dCMP) | ATP + dCMP <-> ADP + dCDP | cytoplasm | - | URA6 [YKL024C] | -
r_0805: nucleoside triphosphatase | H2O + UTP -> H+ + phosphate + UDP | cytoplasm | 3.6.1.5 | YND1 [YER005W] | 10409709
r_0973: ribonucleoside-triphosphate reductase (UTP) | H+ + UTP + TRX1 -> dUTP + H2O + TRX1 disulphide | cytoplasm | - | TRX2 [YGR209C] | -
r_0821: orotidine-5'-phosphate decarboxylase | H+ + orotidine 5'-(dihydrogen phosphate) -> CO2 + UMP | cytoplasm | 4.1.1.23 | URA3 [YEL021W] | -
r_0977: ribonucleotide reductase | CDP + H+ + TRX1 -> dCDP + H2O + TRX1 disulphide | nucleus | 1.17.4.1 | RNR1 [YER070W] or RNR4 [YGR180C] or RNR3 [YIL066C] or RNR2 [YJL026W] | -
r_1073: UMP kinase | ATP + UMP -> ADP + UDP | nucleus | 2.7.4.14 | URA6 [YKL024C] | -
r_1080: uridylate kinase (dUMP) | ATP + dUMP -> ADP + dUDP | nucleus | 2.7.4.14 | URA6 [YKL024C] | -
r_1615: 5'-nucleotidase (dCMP) | dCMP + H2O -> deoxycytidine + phosphate | cytoplasm | - | YGK1 [YGL101W] or YBR242W | -
r_1690: CMP nucleosidase | CMP + H2O -> cytosine + ribose-5-phosphate | cytoplasm | - | - | -
r_1095: yUMP synthetase | ribose-5-phosphate + uracil <-> H2O + pseudouridine 5'-phosphate | cytoplasm | 5.4.99.-, 5.4.99.25, 5.4.99.44, 5.4.99.45 | DEG1 [YFL001W] or PUS2 [YGL063W] or PUS4 [YNL292W] or PUS1 [YPL212C] | -
r_1703: cytidylate kinase (CMP) | ATP + CMP -> ADP + CDP | cytoplasm | - | URA6 [YKL024C] | -
r_4357: alkaline phosphatase | H2O + uridine 2'-phosphate -> phosphate + uridine | cytoplasm | 3.1.3.- | - | -
r_2031: pyrimidine-nucleoside phosphorylase (uracil) | phosphate + uridine <-> alpha-D-ribose 1-phosphate(2-) + uracil | cytoplasm | - | - | -
r_4045: uridine hydrolase | H2O + uridine -> D-ribose + uracil | cytoplasm | 3.2.2.3 | URH1 [YDR400W] | 23670538
r_4359: Uridine 3'-monophosphate phosphohydrolase | H2O + 3'-UMP -> phosphate + uridine | cytoplasm | 3.1.3.6 | - | -
r_4370: alkaline phosphatase | H2O + cytidine 2'-phosphate -> cytidine + phosphate | cytoplasm | 3.1.3.- | - | -
r_4756: cytidine nucleosidase | cytidine + H2O -> cytosine + D-ribose | cytoplasm | 3.2.2.3 | URH1 [YDR400W] | -
r_4413: deoxynucleotide 3'-phosphatase | H2O + thymidine 3'-monophosphate -> phosphate + thymidine | cytoplasm | 3.1.3.34 | - | -
r_4436: nucleotide-specific phosphatase (thymidine 5'-monophosphate) | H2O + thymidine 5'-monophosphate -> phosphate + thymidine | cytoplasm | - | - | -

Genes: URA2, CPA2, CPA1, URA7, URA8, DCD1, URA4, URA1, YND1, YNK1, URA5, URA10, URA3, TRX2, RNR1, RNR4, RNR3, RNR2, CDC21, URA6, DEG1, PUS2, PUS4, PUS1, YGK1, YBR242W, URH1